# beta-Alanine metabolism - Thermotoga petrophila RKU-1
KEGG pathway tpt00410
Organism: Thermotoga petrophila RKU-1 (Prokaryotes > Bacteria > Thermotogota > Thermotoga)
Genes are placed on KEGG's reference pathway by orthology. The organism may not use every step.
Class: Metabolism > Metabolism of other amino acids

[Reactions]
* beta-Alanine => Pantothenate. ATP + (R)-Pantoate + beta-Alanine <=> AMP + Diphosphate + Pantothenate (R02473, EC 6.3.2.1). Catalysed by pantoate--beta-alanine ligase: Tpet_1667.
* L-Aspartate => beta-Alanine. L-Aspartate <=> beta-Alanine + CO2 (R00489, EC 4.1.1.11). Catalysed by aspartate 1-decarboxylase: Tpet_1803.
